ModelinRefCondition_for (SystemsBioinformatics/cbmpy): Porphyrin and chlorophyll metabolism
Organism: an organism or community that the file does not name
19 reactions.
The model file names no subsystems; reactions are grouped by the subsystem or pathway that their identifiers have in BiGG, VMH, KEGG or MetaCyc, so a group may be only a fragment of its pathway.

1. precorrin-6A reductase (PC6AR), EC 1.3.1.54
   H+ + Nicotinamide adenine dinucleotide phosphate - reduced + Precorrin 6A -> Nicotinamide adenine dinucleotide phosphate + Precorrin 6B  (cytosol)

2. precorrin-6Y C5,15-methyltransferase (decarboxylating) (PC6YM), EC 2.1.1.132
   2 S-Adenosyl-L-methionine + Precorrin 6B -> 2 H+ + CO2 + 2 S-Adenosyl-L-homocysteine + Precorrin 8  (cytosol)

3. Hydrogenobyrinate  <=> Hydrogenobyrinate a,c diamide (R05224)
   2 ATP + H2O + 2 L-Glutamine + Reduced ferredoxin + Hydrogenobyrinate -> 2 ADP + H+ + Diphosphate + 2 L-Glutamate + Oxidized ferredoxin + Hydrogenobyrinate a,c diamide  (cytosol)

4. chlorophyll a synthase (CHPHYS), EC 2.5.1.62
   H+ + Chlorophyllide a + Phytyl diphosphate -> Diphosphate + Chlorophyll a  (cytosol)

5. precorrin-2 C20-methyltransferase (PC20M), EC 2.1.1.130
   S-Adenosyl-L-methionine + dihydrosirohydrochlorin -> H+ + S-Adenosyl-L-homocysteine + Precorrin 3 A  (cytosol)

6. Precorrin 3A + Oxygen <=> Precorrin 3B (R05217)
   H+ + 0.5 O2 + Precorrin 3 A -> Precorrin 3B  (cytosol)

7. precorrin-3B C17-methyltransferase (PC17M), EC 2.1.1.131
   S-Adenosyl-L-methionine + Precorrin 3B -> 3 H+ + S-Adenosyl-L-homocysteine + Precorrin 4  (cytosol)

8. precorrin-4 C11-methyltransferase (PC11M), EC 2.1.1.133
   S-Adenosyl-L-methionine + Precorrin 4 -> H+ + S-Adenosyl-L-homocysteine + Precorrin 5  (cytosol)

9. cob(I)yrinic acid a,c-diamide adenosyltransferase (CYRDAAT), EC 2.5.1.17
   ATP + H+ + Cob(I)yrinate a,c diamide -> Adenosyl cobyrinate diamide + Inorganic triphosphate  (cytosol)

10. uroporphyrinogen decarboxylase (uroporphyrinogen I) (UPPDC2), EC 4.1.1.37
   4 H+ + Uroporphyrinogen I -> 4 CO2 + Coproporphyrinogen I  (cytosol)

11. Mg-protoporphyrin IX magnesium-lyase (MPML), EC 6.6.1.1
   ATP + H2O + Protoporphyrin + magnesium <-> ADP + 3 H+ + Phosphate + Magnesium protoporphyrin  (cytosol)

12. S-adenosyl-L-methionine_magnesium-protoporphyrin-IX O-methyltransferase (MPOMT), EC 2.1.1.11
   S-Adenosyl-L-methionine + Magnesium protoporphyrin -> S-Adenosyl-L-homocysteine + Magnesium protoporphyrin monomethyl ester  (cytosol)

13. magnesium-protoporphyrin-IX 13-monomethyl ester,NADPH_h2o oxidoreductase (hydroxylating) (MPOMC2)
   H2O + Nicotinamide adenine dinucleotide phosphate + Magnesium protoporphyrin monomethyl ester -> H+ + Nicotinamide adenine dinucleotide phosphate - reduced + 13(1)-Hydroxy-magnesium-protoporphyrin IX 13-monomethyl ester  (cytosol)

14. magnesium-protoporphyrin-IX 13-monomethyl ester,NADPH_oxygen oxidoreductase (hydroxylating) (MPOMMM), EC 1.14.13.81
   H+ + O2 + Nicotinamide adenine dinucleotide phosphate - reduced + 13(1)-Hydroxy-magnesium-protoporphyrin IX 13-monomethyl ester -> 2 H2O + Nicotinamide adenine dinucleotide phosphate + 13(1)-Oxo-magnesium-protoporphyrin IX 13-monomethyl ester  (cytosol)

15. magnesium-protoporphyrin-IX 13-monomethyl ester NADPH_oxygen oxidoreductase (hydroxylating) (MPOMOR), EC 1.14.13.81
   H+ + O2 + Nicotinamide adenine dinucleotide phosphate - reduced + 13(1)-Oxo-magnesium-protoporphyrin IX 13-monomethyl ester -> 2 H2O + Nicotinamide adenine dinucleotide phosphate + Divinylprotochlorophyllide  (cytosol)

16. divinyl protochlorophyllide a 8-vinyl-reductase (DVOCHR), EC 1.3.1.75
   H+ + Nicotinamide adenine dinucleotide phosphate - reduced + Divinylprotochlorophyllide -> Nicotinamide adenine dinucleotide phosphate + Protochlorophyllide  (cytosol)

17. magnesium-protoporphyrin-IX 13-monomethyl ester,NADPH (MPOMOR2)
   Nicotinamide adenine dinucleotide phosphate + 13(1)-Oxo-magnesium-protoporphyrin IX 13-monomethyl ester -> H+ + Nicotinamide adenine dinucleotide phosphate - reduced + Divinylprotochlorophyllide  (cytosol)

18. magnesium-protoporphyrin-IX 13-monomethyl ester,NADPH (MPOMMM2)
   Nicotinamide adenine dinucleotide phosphate + 13(1)-Hydroxy-magnesium-protoporphyrin IX 13-monomethyl ester -> H+ + Nicotinamide adenine dinucleotide phosphate - reduced + 13(1)-Oxo-magnesium-protoporphyrin IX 13-monomethyl ester  (cytosol)

19. magnesium-protoporphyrin-IX 13-monomethyl ester,NADPH_oxygen oxidoreductase (hydroxylating) (MPOMC1), EC 1.14.13.81
   H+ + O2 + Nicotinamide adenine dinucleotide phosphate - reduced + Magnesium protoporphyrin monomethyl ester -> H2O + Nicotinamide adenine dinucleotide phosphate + 13(1)-Hydroxy-magnesium-protoporphyrin IX 13-monomethyl ester  (cytosol)